Cardiolipin Biosynthesis CL(16:0/16:1(9Z)/16:0/16:1(9Z)) (SMP0092525, PW093546)

Organism: Rattus norvegicus
Category: Metabolic

Summary:
Cardiolipin (CL) is an important component of the inner mitochondrial membrane where it constitutes about 20% of the total lipid composition. It is essential for the optimal function of numerous enzymes that are involved in mitochondrial energy metabolism (Wikipedia). Cardiolipin biosynthesis occurs mainly in the mitochondria, but there also exists an alternative synthesis route for CDP-diacylglycerol that takes place in the endoplasmic reticulum. This second route may supplement this pathway. All membrane-localized enzymes are coloured dark green in the image. First, dihydroxyacetone phosphate (or glycerone phosphate) from glycolysis is used by the cytosolic enzyme glycerol-3-phosphate dehydrogenase [NAD(+)] to synthesize sn-glycerol 3-phosphate. Second, the mitochondrial outer membrane enzyme glycerol-3-phosphate acyltransferase esterifies an acyl-group to the sn-1 position of sn-glycerol 3-phosphate to form 1-acyl-sn-glycerol 3-phosphate (lysophosphatidic acid or LPA). Third, the enzyme 1-acyl-sn-glycerol-3-phosphate acyltransferase converts LPA into phosphatidic acid (PA or 1,2-diacyl-sn-glycerol 3-phosphate) by esterifying an acyl-group to the sn-2 position of the glycerol backbone. PA is then transferred to the inner mitochondrial membrane to continue cardiolipin synthesis. Fourth, magnesium-dependent phosphatidate cytidylyltransferase catalyzes the conversion of PA into CDP-diacylglycerol. Fifth, CDP-diacylglycerol--glycerol-3-phosphate 3-phosphatidyltransferase synthesizes phosphatidylglycerophosphate (PGP). Sixth, phosphatidylglycerophosphatase and protein-tyrosine phosphatase dephosphorylates PGP to form phosphatidylglycerol (PG). Last, cardiolipin synthase catalyzes the synthesis of cardiolipin by transferring a phosphatidyl group from a second CDP-diacylglycerol to PG. It requires a divalent metal cation cofactor.

Steps:
1. NADH + Dihydroxyacetone phosphate + Hydrogen Ion => NAD + Glycerol 3-phosphate; catalysed by Glycerol-3-phosphate dehydrogenase [NAD(+)], cytoplasmic (Gpd1l)
2. Palmityl-CoA + Glycerol 3-phosphate => Coenzyme A + LPA(16:0/0:0); catalysed by Glycerol-3-phosphate acyltransferase 2, mitochondrial (Gpat2)
3. LPA(16:0/0:0) + Palmitoleyl-CoA => Coenzyme A + PA(16:0/16:1(9Z)); catalysed by 1-acylglycerol-3-phosphate O-acyltransferase 1
4. Transport: PA(16:0/16:1(9Z)) [Mitochondrial Outer Membrane] => PA(16:0/16:1(9Z)) [Mitochondrial Inner Membrane]
5. Cytidine triphosphate + PA(16:0/16:1(9Z)) => CDP-DG(16:0/16:1(9Z)) + Pyrophosphate; catalysed by Phosphatidate cytidylyltransferase (Cds2); EC 2.7.7.41
6. CDP-DG(16:0/16:1(9Z)) + Glycerol 3-phosphate => PGP(16:0/16:1(9Z)) + Cytidine monophosphate; catalysed by CDP-diacylglycerol--glycerol-3-phosphate 3-phosphatidyltransferase (Pgs1); EC 2.7.8.5
7. PGP(16:0/16:1(9Z)) + Water => PG(16:0/16:1(9Z)) + Phosphate; catalysed by Phosphatidylglycerophosphatase and protein-tyrosine phosphatase 1 (Ptpmt1)
8. PG(16:0/16:1(9Z)) + CDP-DG(16:0/16:1(9Z)) => Cytidine monophosphate + CL(16:0/16:1(9Z)/16:0/16:1(9Z)); catalysed by Cardiolipin synthase (CMP-forming) (Crls1)

Linked pathways:
Glycolysis via Dihydroxyacetone phosphate

Proteins:
Phosphatidate cytidylyltransferase (Cds2, G3V8W2); Phosphatidylglycerophosphatase and protein-tyrosine phosphatase 1 (Ptpmt1, G3V7B6); CDP-diacylglycerol--glycerol-3-phosphate 3-phosphatidyltransferase (Pgs1, D4A5W8); Cardiolipin synthase (CMP-forming) (Crls1, Q5U2V5); Glycerol-3-phosphate dehydrogenase [NAD(+)] (Gpd1l, D3ZAP9); Glycerol-3-phosphate acyltransferase 2, mitochondrial (Gpat2, D3ZI76); 1-acylglycerol-3-phosphate O-acyltransferase 1

Metabolites:
CDP-DG(16:0/16:1(9Z)); CL(16:0/16:1(9Z)/16:0/16:1(9Z)); Coenzyme A; Cytidine monophosphate; Cytidine triphosphate; Dihydroxyacetone phosphate; Glycerol 3-phosphate; Hydrogen Ion; LPA(16:0/0:0); NAD; NADH; PA(16:0/16:1(9Z)); PG(16:0/16:1(9Z)); PGP(16:0/16:1(9Z)); Palmitoleyl-CoA; Palmityl-CoA; Phosphate; Pyrophosphate; Water